AGORA2 Salmonella enterica subsp enterica serovar Enteritidis str 22510 1: Glycolysis/gluconeogenesis
Organism: Salmonella enterica subsp enterica serovar Enteritidis str 22510 1
35 reactions and 36 genes.

- H2O + Salicin 6-phosphate => 2-(Hydroxymethyl)phenol + D-Glucose 6-phosphate in the cytosol. 6-phospho-beta-glucosidase (EC 3.2.1.86), encoded by SEEE5101_RS45040.
- D-Glucose 6-phosphate <=> beta-D-glucose 6-phosphate in the cytosol. alpha-D-Glucose 6-phosphate ketol-isomerase (EC 5.3.1.9), encoded by SEEE5101_RS38120.
- beta-D-glucose 6-phosphate <=> D-Fructose 6-phosphate in the cytosol. beta-D-Glucose 6-phosphate ketol-isomerase (EC 5.3.1.9), encoded by SEEE5101_RS38120.
- ATP + D-Fructose 6-phosphate => ADP + D-Fructose 1,6-bisphosphate + H+ in the cytosol. Phosphofructokinase (EC 2.7.1.11), encoded by 926037.3.2395_23.peg or 926037.3.4172_22.peg.
- D-Fructose 1,6-bisphosphate <=> Dihydroxyacetone phosphate + Glyceraldehyde 3-phosphate in the cytosol. Fructose-Bisphosphate Aldolase (EC 4.1.2.13), encoded by 926037.3.4545_5.peg or 926037.3.823_4.peg.
- Dihydroxyacetone phosphate <=> Glyceraldehyde 3-phosphate in the cytosol. Triose-Phosphate Isomerase (EC 5.3.1.1), encoded by 926037.3.4152_45.peg.
- Glyceraldehyde 3-phosphate + NAD+ + phosphate <=> 3-Phospho-D-glyceroyl phosphate + H+ + NADH in the cytosol. Glyceraldehyde-3-Phosphate Dehydrogenase (EC 1.2.1.12, 1.2.1.59), no gene assigned.
- 3-Phospho-D-glyceroyl phosphate + H2O => 3-Phospho-D-glycerate + H+ + phosphate in the cytosol. Acylphosphatase (EC 3.6.1.7), encoded by SEEE5101_RS29400.
- 3-Phospho-D-glycerate + ATP <=> 3-Phospho-D-glyceroyl phosphate + ADP in the cytosol. Phosphoglycerate Kinase (EC 2.7.2.3), encoded by 926037.3.4546_30.peg.
- Glyceraldehyde 3-phosphate + NADP+ + phosphate <=> 3-Phospho-D-glyceroyl phosphate + H+ + NADPH in the cytosol. D-Glyceraldehyde-3-phosphate:NADP+ oxidoreductase(phosphorylating) (EC 1.2.1.13, 1.2.1.59), encoded by 926037.3.2596_12.peg or 926037.3.483_12.peg.
- D-Glycerate 2-phosphate <=> 3-Phospho-D-glycerate in the cytosol. Phosphoglycerate Mutase (EC 5.4.2.1, 5.4.2.11, 5.4.2.12), encoded by 926037.3.237_33.peg or 926037.3.3640_34.peg or 926037.3.551_33.peg.
- D-Fructose 1,6-bisphosphate + H2O => D-Fructose 6-phosphate + phosphate in the cytosol. Fructose-Bisphosphatase (EC 3.1.3.11), encoded by 926037.3.3254_8.peg or 926037.3.4148_10.peg.
- D-Glucose 6-phosphate <=> D-Fructose 6-phosphate in the cytosol. Glucose-6-Phosphate Isomerase (EC 5.3.1.9), encoded by 926037.3.3057_27.peg.
- D-Glucose 1-phosphate <=> D-Glucose 6-phosphate in the cytosol. Phosphoglucomutase (EC 5.4.2.2, 5.4.2.5, 5.4.2.8), encoded by SEEE5101_RS39465.
- H2O + Salicin 6-phosphate => 2-(Hydroxymethyl)phenol + beta-D-glucose 6-phosphate in the cytosol. Salicin 6 phosphate glucohydrolase (EC 3.2.1.86), encoded by SEEE5101_RS45040.
- Arbutin 6-phosphate + H2O => D-Glucose 6-phosphate + Hydroquinone in the cytosol. Arbutin 6-phosphate glucohydrolase (EC 3.2.1.86), encoded by SEEE5101_RS45040.
- Arbutin 6-phosphate + H2O => beta-D-glucose 6-phosphate + Hydroquinone in the cytosol. Arbutin 6-phosphate glucohydrolase (EC 3.2.1.86), encoded by SEEE5101_RS45040.
- Ethanol + NAD+ <=> Acetaldehyde + H+ + NADH in the cytosol. alcohol dehydrogenase (ethanol) (EC 1.1.1.1, 1.1.1.71), encoded by SEEE5101_RS37150 or SEEE5101_RS36150 or SEEE5101_RS39305.
- Acetaldehyde + H2O + NAD+ => Acetate + 2 H+ + NADH in the cytosol. Aldehyde Dehydrogenase (Acetaldehyde, NAD) (EC 1.2.1.3, 1.2.1.5), encoded by SEEE5101_RS45425.
- Acetate + ATP + CoA => Acetyl-CoA + AMP + Diphosphate in the cytosol. Acetyl Coenzyme A Synthetase (EC 6.2.1.1), encoded by SEEE5101_RS38380.
- S-Acetyldihydrolipoamide + CoA <=> Acetyl-CoA + dihydrolipoamide in the cytosol. pyruvate dehydrogenase (dihydrolipoamide) reversible (EC 2.3.1.12), encoded by SEEE5101_RS33530.
- dihydrolipoamide + NAD+ => H+ + lipoamide + NADH in the cytosol. pyruvate dehydrogenase (dihydrolipoamide dehydrogenase) (EC 1.8.1.4), encoded by SEEE5101_RS31670.
- Acetaldehyde + Thiamine diphosphate <=> Hydroxy ethyl Thiamin diphosphate in the cytosol. Thiamin diphosphate carboxylase, encoded by SEEE5101_RS25105.
- D-Glyceraldehyde + H2O + NAD+ => D-glycerate + 2 H+ + NADH in the cytosol. aldehyde dehydrogenase D glyceraldehyde NAD, encoded by SEEE5101_RS45425.
- 6-Phospho-beta-D-glucosyl-(1,4)-D-glucose + H2O => D-Glucose 6-phosphate + D-glucose in the cytosol. 6-phospho-beta-glucosidase (EC 3.2.1.86), encoded by SEEE5101_RS45040.
- beta D-glucose <=> D-glucose in the cytosol. aldose 1-epimerase (glucose), reversible (EC 5.1.3.3), encoded by SEEE5101_RS25025.
- ATP + D-glucose => ADP + D-Glucose 6-phosphate + H+ in the cytosol. Hexokinase (D-Glucose:ATP) (EC 2.7.1.1, 2.7.1.2), encoded by SEEE5101_RS25115.
- D-Glycerate 2-phosphate <=> H2O + Phosphoenolpyruvate in the cytosol. Enolase (EC 4.2.1.11), encoded by 926037.3.4414_3.peg.
- ADP + H+ + Phosphoenolpyruvate => ATP + Pyruvate in the cytosol. Pyruvate Kinase (EC 2.7.1.40), encoded by 926037.3.1951_36.peg or 926037.3.2448_36.peg.
- L-lactate + NAD+ <=> H+ + NADH + Pyruvate in the cytosol. L-Lactate Dehydrogenase (EC 1.1.1.27), encoded by SEEE5101_RS40940.
- ATP + H2O + Pyruvate => AMP + 2 H+ + Phosphoenolpyruvate + phosphate in the cytosol. phosphoenolpyruvate synthase (EC 2.7.9.2), encoded by SEEE5101_RS35115.
- ATP + D-Fructose 1-phosphate => ADP + D-Fructose 1,6-bisphosphate + H+ in the cytosol. fructose-1-phosphate kinase (EC 2.7.1.56), encoded by SEEE5101_RS27385 and unknown gene.
- ATP + D-Glucose 1-phosphate + H+ => ADP alpha-D-glucoside(2-) + Diphosphate in the cytosol. glucose-1-phosphate adenylyltransferase (EC 2.7.7.27), encoded by unknown gene and SEEE5101_RS41735.
- ATP + beta D-glucose => ADP + beta-D-glucose 6-phosphate + H+ in the cytosol. ATPD-glucose 6-phosphotransferase (EC 2.7.1.1), encoded by SEEE5101_RS25115.
- ATP + D-Tagatose 6-phosphate => ADP + H+ + D-Tagatose 1,6-biphosphate in the cytosol. Phosphofructokinase (EC 2.7.1.11), encoded by (unknown gene and SEEE5101_RS27385) or SEEE5101_RS43410.

Genes: SEEE5101_RS45040, SEEE5101_RS38380, SEEE5101_RS29400, SEEE5101_RS37150, SEEE5101_RS36150, SEEE5101_RS39305, SEEE5101_RS45425, 926037.3.4414_3.peg, 926037.3.4545_5.peg, 926037.3.823_4.peg, 926037.3.3254_8.peg, 926037.3.4148_10.peg, SEEE5101_RS27385, SEEE5101_RS38120, SEEE5101_RS25025, 926037.3.2596_12.peg, 926037.3.483_12.peg, SEEE5101_RS41735, SEEE5101_RS25115, SEEE5101_RS40940, SEEE5101_RS33530, SEEE5101_RS31670, 926037.3.2395_23.peg, 926037.3.4172_22.peg, SEEE5101_RS43410, 926037.3.3057_27.peg, 926037.3.4546_30.peg, 926037.3.237_33.peg, 926037.3.3640_34.peg, 926037.3.551_33.peg, SEEE5101_RS39465, SEEE5101_RS35115, 926037.3.1951_36.peg, 926037.3.2448_36.peg, SEEE5101_RS25105, 926037.3.4152_45.peg